# Metabolic pathways - Vulcanisaeta moutnovskia (part 4 of 4)
KEGG pathway vmo01100
Organism: Vulcanisaeta moutnovskia (Prokaryotes > Archaea > Thermoproteota > Vulcanisaeta)
Derived from the reference map by orthology, which does not show that the pathway is active here.

Further reactions:
- (S)-Methylmalonate semialdehyde <=> Propanoyl-CoA. (S)-Methylmalonate semialdehyde + CoA + NAD+ <=> Propanoyl-CoA + CO2 + NADH + H+ (R00935, EC 1.2.1.27). Catalysed by malonate-semialdehyde dehydrogenase (acetylating) / methylmalonate-semialdehyde dehydrogenase: VMUT_1178.
- (S)-Methylmalonate semialdehyde <=> Methylmalonate. (S)-Methylmalonate semialdehyde + NAD+ + H2O <=> Methylmalonate + NADH + H+ (R03869, EC 1.2.1.3). Catalysed by aldehyde dehydrogenase (NAD+): VMUT_1167.
- Itaconate <=> Itaconyl-CoA. ATP + Itaconate + CoA <=> ADP + Orthophosphate + Itaconyl-CoA (R02404, EC 6.2.1.5). Catalysed by succinyl-CoA synthetase alpha subunit: VMUT_1961; succinyl-CoA synthetase beta subunit: VMUT_1962.
- D-Fructose 6-phosphate <=> D-Fructose 1,6-bisphosphate. Diphosphate + D-Fructose 6-phosphate <=> Orthophosphate + D-Fructose 1,6-bisphosphate (R00764, EC 2.7.1.90). Catalysed by ATP-dependent phosphofructokinase / diphosphate-dependent phosphofructokinase: VMUT_1264.
- GDP <=> GTP. GTP + Pyruvate <=> GDP + Phosphoenolpyruvate (R00430, EC 2.7.1.40). Catalysed by pyruvate kinase: VMUT_1565.
- GTP <=> 3',5'-Cyclic GMP. GTP <=> 3',5'-Cyclic GMP + Diphosphate (R00434, EC 4.6.1.1). Catalysed by adenylate cyclase, class 2: VMUT_1775.
- Xanthosine 5'-phosphate <=> Xanthosine. Xanthosine 5'-phosphate + H2O <=> Xanthosine + Orthophosphate (R02719, EC 3.1.3.5). Catalysed by 5'/3'-nucleotidase: VMUT_2112.
- dGTP <=> dGMP. dGTP + H2O <=> dGMP + Diphosphate (R01855, EC 3.6.1.-). Catalysed by XTP/dITP diphosphohydrolase: VMUT_1771.
- Deoxyguanosine <=> dGMP. dGMP + H2O <=> Deoxyguanosine + Orthophosphate (R01968, EC 3.1.3.5). Catalysed by 5'/3'-nucleotidase: VMUT_2112.
- GTP <=> 2-Amino-5-formylamino-6-(5-phospho-D-ribosylamino)pyrimidin-4(3H)-one. GTP + 3 H2O <=> 2-Amino-5-formylamino-6-(5-phospho-D-ribosylamino)pyrimidin-4(3H)-one + 2 Orthophosphate (R07306, EC 3.5.4.29). Catalysed by GTP cyclohydrolase IIa: VMUT_1288.
- Folinic acid <=> 5,10-Methenyltetrahydrofolate. ATP + Folinic acid + H+ <=> ADP + Orthophosphate + 5,10-Methenyltetrahydrofolate (R02301, EC 6.3.3.2). Catalysed by 5-formyltetrahydrofolate cyclo-ligase: VMUT_1998, VMUT_2017.
- Adenylyl sulfate <=> P1,P4-Bis(5'-adenosyl)tetraphosphate. Adenylyl sulfate + ATP <=> Sulfate + P1,P4-Bis(5'-adenosyl)tetraphosphate (R01618, EC 2.7.7.53). Catalysed by ATP adenylyltransferase: VMUT_1686, VMUT_1743.
- P1,P4-Bis(5'-adenosyl)tetraphosphate <=> ADP. ADP + ATP <=> Orthophosphate + P1,P4-Bis(5'-adenosyl)tetraphosphate (R00126, EC 2.7.7.53). Catalysed by ATP adenylyltransferase: VMUT_1686, VMUT_1743.
- ATP <=> 3',5'-Cyclic AMP. ATP <=> 3',5'-Cyclic AMP + Diphosphate (R00089, EC 4.6.1.1). Catalysed by adenylate cyclase, class 2: VMUT_1775.
- dATP <=> dADP. dATP + Pyruvate <=> dADP + Phosphoenolpyruvate (R01138, EC 2.7.1.40). Catalysed by pyruvate kinase: VMUT_1565.
- dADP <=> dAMP. ATP + dAMP <=> ADP + dADP (R01547, EC 2.7.4.3). Catalysed by adenylate kinase: VMUT_0719; adenylate kinase: VMUT_0135.
- dAMP <=> Deoxyadenosine. dAMP + H2O <=> Deoxyadenosine + Orthophosphate (R02088, EC 3.1.3.5). Catalysed by 5'/3'-nucleotidase: VMUT_2112.
- Hydrogen sulfide <=> Sulfur. Hydrogen sulfide + NAD+ <=> Sulfur + NADH + H+ (R10419, EC 1.8.1.18). Catalysed by CoA-dependent NAD(P)H sulfur oxidoreductase: VMUT_0916, VMUT_2147.
- Hydrogen sulfide <=> Sulfur. Hydrogen sulfide + NADP+ <=> Sulfur + NADPH + H+ (R10438, EC 1.8.1.18). Catalysed by CoA-dependent NAD(P)H sulfur oxidoreductase: VMUT_0916, VMUT_2147.
- Sulfite <=> Sulfate. Sulfite + Quinone + H2O <=> Sulfate + Hydroquinone (R11487, EC 1.8.5.6). Catalysed by sulfite dehydrogenase (quinone) subunit SoeB: VMUT_0567.
- Cob(I)yrinate a,c diamide <=> Adenosyl cobyrinate a,c diamide. Cob(I)yrinate a,c diamide + ATP <=> Adenosyl cobyrinate a,c diamide + Triphosphate (R05220, EC 2.5.1.17). Catalysed by cob(I)alamin adenosyltransferase: VMUT_0560.
- 2-Oxobutanoate <=> Propanoyl-CoA. 2 Oxidized ferredoxin + 2-Oxobutanoate + CoA <=> 2 Reduced ferredoxin + Propanoyl-CoA + CO2 + 2 H+ (R01199, EC 1.2.7.1). Catalysed by pyruvate ferredoxin oxidoreductase alpha subunit: VMUT_0349, VMUT_0398, VMUT_1198; pyruvate ferredoxin oxidoreductase beta subunit: VMUT_0350, VMUT_0397, VMUT_1199; pyruvate ferredoxin oxidoreductase delta subunit: VMUT_0348, VMUT_0399, VMUT_1197; pyruvate ferredoxin oxidoreductase gamma subunit: VMUT_0347, VMUT_0400.
- D-Fructose 1-phosphate <=> Glycerone phosphate. D-Fructose 1-phosphate <=> Glycerone phosphate + D-Glyceraldehyde (R02568, EC 4.1.2.13). Catalysed by fructose 1,6-bisphosphate aldolase/phosphatase: VMUT_2322; fructose-bisphosphate aldolase, class I: VMUT_1263.
- alpha-D-Glucose <=> beta-D-Glucose (R01602, EC 5.1.3.3). Catalysed by aldose 1-epimerase: VMUT_0473.
- beta-D-Glucose <=> beta-D-Glucose 6-phosphate. ATP + beta-D-Glucose <=> ADP + beta-D-Glucose 6-phosphate (R01600, EC 2.7.1.2). Catalysed by glucokinase: VMUT_0590.
- alpha-D-Glucose <=> Dextrin. Dextrin + H2O <=> D-Glucose + Dextrin (R01791, EC 3.2.1.3). Catalysed by glucoamylase: VMUT_1265.
- CMP <=> Cytidine. CMP + H2O <=> Cytidine + Orthophosphate (R00511, EC 3.1.3.5). Catalysed by 5'/3'-nucleotidase: VMUT_2112.
- Cytidine <=> Uridine. Cytidine + H2O <=> Uridine + Ammonia (R01878, EC 3.5.4.5). Catalysed by cytidine deaminase: VMUT_0595.
- CDP <=> CMP. ATP + CMP <=> ADP + CDP (R00512, EC 2.7.4.25). Catalysed by CMP/dCMP kinase: VMUT_1576.
- dCTP <=> dUTP. dCTP + H2O <=> dUTP + Ammonia (R02325, EC 3.5.4.13). Catalysed by dCTP deaminase: VMUT_0306.
- dUDP <=> dUMP. ATP + dUMP <=> ADP + dUDP (R02098, EC 2.7.4.9). Catalysed by dTMP kinase: VMUT_0147.
- L-Serine <=> 5,10-Methylenetetrahydromethanopterin. L-Serine + 5,6,7,8-Tetrahydromethanopterin <=> 5,10-Methylenetetrahydromethanopterin + Glycine + H2O (R09099, EC 2.1.2.1). Catalysed by glycine hydroxymethyltransferase: VMUT_0095.
- Heme <=> Heme O. Heme + H2O + trans,trans-Farnesyl diphosphate <=> Heme O + Diphosphate (R07411, EC 2.5.1.141). Catalysed by heme o synthase: VMUT_1791.
- Hydroxyproline <=> L-1-Pyrroline-3-hydroxy-5-carboxylate. Hydroxyproline + NAD+ <=> L-1-Pyrroline-3-hydroxy-5-carboxylate + NADH + H+ (R03291, EC 1.5.1.2). Catalysed by pyrroline-5-carboxylate reductase: VMUT_1881.
- Hydroxyproline <=> L-1-Pyrroline-3-hydroxy-5-carboxylate. Hydroxyproline + NADP+ <=> L-1-Pyrroline-3-hydroxy-5-carboxylate + NADPH + H+ (R03293, EC 1.5.1.2). Catalysed by pyrroline-5-carboxylate reductase: VMUT_1881.
- UMP <=> Uridine. UMP + H2O <=> Uridine + Orthophosphate (R00963, EC 3.1.3.5). Catalysed by 5'/3'-nucleotidase: VMUT_2112.
- UMP <=> Uracil. UMP + Diphosphate <=> Uracil + 5-Phospho-alpha-D-ribose 1-diphosphate (R00966, EC 2.4.2.9). Catalysed by uracil phosphoribosyltransferase: VMUT_1598.
- Riboflavin <=> FMN. CTP + Riboflavin <=> CDP + FMN (R08574, EC 2.7.1.161). Catalysed by riboflavin kinase, archaea type: VMUT_0422.
- Thiamin diphosphate <=> Thiamin monophosphate. Thiamin diphosphate + H2O <=> Thiamin monophosphate + Orthophosphate (R00615, EC 3.6.1.15). Catalysed by nucleoside-triphosphatase: VMUT_1405.
- Thiamin diphosphate <=> Thiamin triphosphate. Thiamin diphosphate + ADP <=> Thiamin triphosphate + AMP (R11319, EC 2.7.4.3). Catalysed by adenylate kinase: VMUT_0719.
- Inositol 1-phosphate <=> myo-Inositol. Inositol 1-phosphate + H2O <=> myo-Inositol + Orthophosphate (R01185, EC 3.1.3.25). Catalysed by myo-inositol-1(or 4)-monophosphatase: VMUT_1387.
- 2-Polyprenyl-6-methoxy-1,4-benzoquinone <=> 2-Polyprenyl-3-methyl-6-methoxy-1,4-benzoquinone. 2-Polyprenyl-6-methoxy-1,4-benzoquinone + S-Adenosyl-L-methionine <=> 2-Polyprenyl-3-methyl-6-methoxy-1,4-benzoquinone + S-Adenosyl-L-homocysteine (R08774). Catalysed by demethylmenaquinone methyltransferase / 2-methoxy-6-polyprenyl-1,4-benzoquinol methylase: VMUT_0587.
- Links Ubiquinol and Ubiquinone. 2 Ubiquinol + Oxygen + 4 H+ <=> 2 Ubiquinone + 2 H2O + 4 H+ (R11325, EC 7.1.1.7). Catalysed by cytochrome bd ubiquinol oxidase subunit I: VMUT_1509, VMUT_1510, VMUT_2145, VMUT_2146.
- D-Glucuronolactone <=> D-Glucarate. D-Glucuronolactone + NAD+ + 2 H2O <=> D-Glucarate + NADH + H+ (R02957, EC 1.2.1.3). Catalysed by aldehyde dehydrogenase (NAD+): VMUT_1167.
- O-Succinyl-L-homoserine <=> 2-Oxobutanoate. O-Succinyl-L-homoserine + H2O <=> 2-Oxobutanoate + Succinate + Ammonia (R00999, EC 2.5.1.48). Catalysed by cystathionine gamma-synthase: VMUT_1880.
- O-Succinyl-L-homoserine <=> L-Homocysteine. O-Succinyl-L-homoserine + Hydrogen sulfide <=> L-Homocysteine + Succinate (R01288, EC 2.5.1.48). Catalysed by cystathionine gamma-synthase: VMUT_1880.
- Adenosyl cobyrinate hexaamide <=> Adenosyl cobinamide. Adenosyl cobyrinate hexaamide + (R)-1-Aminopropan-2-ol <=> Adenosyl cobinamide + H2O (R05226, EC 3.5.1.90). Catalysed by adenosylcobinamide hydrolase: VMUT_1904.
- Indole-3-acetaldehyde <=> Indole-3-acetate. Indole-3-acetaldehyde + NAD+ + H2O <=> Indole-3-acetate + NADH + H+ (R02678, EC 1.2.1.3). Catalysed by aldehyde dehydrogenase (NAD+): VMUT_1167.
- Nicotinate D-ribonucleotide <=> Nicotinate. Nicotinate D-ribonucleotide + Diphosphate + ADP + Orthophosphate <=> Nicotinate + 5-Phospho-alpha-D-ribose 1-diphosphate + ATP + H2O + H+ (R01724, EC 6.3.4.21). Catalysed by nicotinate phosphoribosyltransferase: VMUT_0879.
- Nicotinate D-ribonucleotide <=> Nicotinate D-ribonucleoside. Nicotinate D-ribonucleotide + H2O <=> Nicotinate D-ribonucleoside + Orthophosphate (R03346, EC 3.1.3.5). Catalysed by 5'/3'-nucleotidase: VMUT_2112.
- NAD+ <=> NADP+. ATP + NAD+ <=> ADP + NADP+ (R00104, EC 2.7.1.23). Catalysed by NAD+ kinase: VMUT_1213, VMUT_2097.
- NAD+ <=> Nicotinamide. NAD+ + Histone N6-acetyl-L-lysine + H2O <=> Nicotinamide + Histone-L-lysine + O-Acetyl-ADP-ribose + H+ (R10633, EC 2.3.1.286). Catalysed by NAD-dependent protein deacetylase/lipoamidase: VMUT_1854.
- NAD+ <=> Nicotinamide. NAD+ + Protein N6-acetyl-L-lysine + H2O <=> Nicotinamide + Protein lysine + O-Acetyl-ADP-ribose + H+ (R10634, EC 2.3.1.286). Catalysed by NAD-dependent protein deacetylase/lipoamidase: VMUT_1854.
- dGDP <=> dGTP. dGTP + Pyruvate <=> dGDP + Phosphoenolpyruvate (R01858, EC 2.7.1.40). Catalysed by pyruvate kinase: VMUT_1565.
- dCDP <=> dCMP. ATP + dCMP <=> ADP + dCDP (R01665, EC 2.7.4.25). Catalysed by CMP/dCMP kinase: VMUT_1576.
- Formate <=> CO2. Formate + NAD+ <=> H+ + CO2 + NADH (R00519, EC 1.17.1.9). Catalysed by formate dehydrogenase major subunit: VMUT_0815.
- Indole <=> L-Tryptophan. L-Serine + Indole <=> L-Tryptophan + H2O (R00674, EC 4.2.1.20). Catalysed by tryptophan synthase alpha chain: VMUT_1422; tryptophan synthase beta chain: VMUT_0682, VMUT_1421.
- Thiamine <=> 5-(2-Hydroxyethyl)-4-methylthiazole + 4-Amino-5-hydroxymethyl-2-methylpyrimidine. Thiamine + H2O <=> 4-Amino-5-hydroxymethyl-2-methylpyrimidine + 5-(2-Hydroxyethyl)-4-methylthiazole + H+ (R02133, EC 3.5.99.2). Catalysed by thiaminase (transcriptional activator TenA): VMUT_0803, VMUT_1986.
- 4-Amino-5-aminomethyl-2-methylpyrimidine <=> 4-Amino-5-hydroxymethyl-2-methylpyrimidine. 4-Amino-5-aminomethyl-2-methylpyrimidine + H2O <=> 4-Amino-5-hydroxymethyl-2-methylpyrimidine + Ammonia (R09993, EC 3.5.99.2). Catalysed by thiaminase (transcriptional activator TenA): VMUT_0803, VMUT_1986.
- Thymidine <=> dTMP. dTMP + H2O <=> Thymidine + Orthophosphate (R01569, EC 3.1.3.5). Catalysed by 5'/3'-nucleotidase: VMUT_2112.
- 3-Oxopimeloyl-CoA <=> Glutaryl-CoA. 3-Oxopimeloyl-CoA + CoA <=> Glutaryl-CoA + Acetyl-CoA (R05586, EC 2.3.1.16). Catalysed by acetyl-CoA acyltransferase: VMUT_0646.
- HCO3- <=> CO2. HCO3- + H+ <=> CO2 + H2O (R10092, EC 4.2.1.1). Catalysed by carbonic anhydrase: VMUT_0976.
- Starch <=> alpha-D-Glucose. Starch + H2O <=> D-Glucose + Starch (R01790, EC 3.2.1.3). Catalysed by glucoamylase: VMUT_1265.
- Starch <=> Dextrin. Starch <=> Dextrin + Maltose (R02112, EC 3.2.1.1). Catalysed by alpha-amylase: VMUT_0888.
- Maltodextrin <=> Maltose. Maltodextrin + H2O <=> Maltose (R11262, EC 3.2.1.1). Catalysed by alpha-amylase: VMUT_0888.
- S-Adenosyl-L-homocysteine <=> S-Inosyl-L-homocysteine. S-Adenosyl-L-homocysteine + H2O <=> S-Inosyl-L-homocysteine + Ammonia (R00193, EC 3.5.4.28). Catalysed by 5-methylthioadenosine/S-adenosylhomocysteine deaminase: VMUT_0200.
- 4a-Hydroxytetrahydrobiopterin <=> Dihydrobiopterin. 4a-Hydroxytetrahydrobiopterin <=> Dihydrobiopterin + H2O (R04734, EC 4.2.1.96). Catalysed by 4a-hydroxytetrahydrobiopterin dehydratase: VMUT_0039, VMUT_1507.
- (2R)-3-Sulfolactate <=> Pyruvate. (2R)-3-Sulfolactate <=> Pyruvate + HSO3- (R07633, EC 4.4.1.24). Catalysed by (2R)-sulfolactate sulfo-lyase subunit alpha: VMUT_1152; (2R)-sulfolactate sulfo-lyase subunit beta: VMUT_1151.
- Sphinganine 1-phosphate <=> Ethanolamine phosphate. Sphinganine 1-phosphate <=> Ethanolamine phosphate + Hexadecanal (R02464, EC 4.1.2.27). Catalysed by sphinganine-1-phosphate aldolase: VMUT_0327.
- Reduced FMN <=> Prenylated FMNH2. Dimethylallyl phosphate + Reduced FMN <=> Prenylated FMNH2 + Orthophosphate (R11225, EC 2.5.1.129). Catalysed by flavin prenyltransferase: VMUT_0933.
- Molybdoenzyme molybdenum cofactor <=> Guanylyl molybdenum cofactor. Molybdoenzyme molybdenum cofactor + GTP <=> Guanylyl molybdenum cofactor + Diphosphate (R11581, EC 2.7.7.77). Catalysed by molybdenum cofactor guanylyltransferase: VMUT_1724.
- Molybdoenzyme molybdenum cofactor <=> Cytidylyl molybdenum cofactor. Molybdoenzyme molybdenum cofactor + CTP <=> Cytidylyl molybdenum cofactor + Diphosphate (R11582, EC 2.7.7.76). Catalysed by molybdenum cofactor cytidylyltransferase: VMUT_1913.
- Propanoate <=> Propanoyl-CoA. ATP + Propanoate + CoA <=> ADP + Orthophosphate + Propanoyl-CoA (R00920, EC 6.2.1.13). Catalysed by acetate---CoA ligase (ADP-forming) subunit alpha: VMUT_0726, VMUT_1456; acetate---CoA ligase (ADP-forming) subunit beta: VMUT_0727.
- Propanoate <=> Propanoyl-CoA. ATP + Propanoate + CoA <=> AMP + Diphosphate + Propanoyl-CoA (R00925, EC 6.2.1.1). Catalysed by acetyl-CoA synthetase: VMUT_0086, VMUT_1281, VMUT_2290.
- Propanoate <=> Propanoyl-CoA. Acetyl-CoA + Propanoate <=> Acetate + Propanoyl-CoA (R00928, EC 2.8.3.1). Catalysed by propionate CoA-transferase: VMUT_1165.
- D-Tagatose 6-phosphate <=> D-Tagatose 1,6-bisphosphate. D-Tagatose 6-phosphate + ATP <=> D-Tagatose 1,6-bisphosphate + ADP (R03236, EC 2.7.1.11). Catalysed by ATP-dependent phosphofructokinase / diphosphate-dependent phosphofructokinase: VMUT_1264.
- myo-Inositol 4-phosphate <=> myo-Inositol. myo-Inositol 4-phosphate + H2O <=> myo-Inositol + Orthophosphate (R01186, EC 3.1.3.25). Catalysed by myo-inositol-1(or 4)-monophosphatase: VMUT_1387.
- 4-Aminobutyraldehyde <=> 4-Aminobutanoate. 4-Aminobutyraldehyde + NADP+ + H2O <=> 4-Aminobutanoate + NADPH + H+ (R01986, EC 1.2.1.3). Catalysed by aldehyde dehydrogenase (NAD+): VMUT_1167.
- 4-Aminobutyraldehyde <=> 4-Aminobutanoate. 4-Aminobutyraldehyde + NAD+ + H2O <=> 4-Aminobutanoate + NADH + H+ (R02549, EC 1.2.1.3). Catalysed by aldehyde dehydrogenase (NAD+): VMUT_1167.
- 3,4-Dihydroxymandelaldehyde <=> 3,4-Dihydroxyphenylethyleneglycol. 3,4-Dihydroxyphenylethyleneglycol + NAD+ <=> 3,4-Dihydroxymandelaldehyde + NADH + H+ (R04880, EC 1.1.1.1). Catalysed by alcohol dehydrogenase, propanol-preferring: VMUT_1371.
- Creatinine <=> Creatine. Creatinine + H2O <=> Creatine (R01884, EC 3.5.2.10). Catalysed by creatinine amidohydrolase: VMUT_1262, VMUT_2008.
- N-Methylhydantoin <=> N-Carbamoylsarcosine. ATP + N-Methylhydantoin + 2 H2O <=> ADP + Orthophosphate + N-Carbamoylsarcosine (R03187, EC 3.5.2.14). Catalysed by N-methylhydantoinase A: VMUT_1230; N-methylhydantoinase B: VMUT_2025.
- Lactose <=> alpha-D-Glucose + D-Galactose. Lactose + H2O <=> alpha-D-Glucose + D-Galactose (R01678, EC 3.2.1.23). Catalysed by beta-galactosidase: VMUT_0041.
- sn-Glycerol 3-phosphate <=> Glycerol. ATP + Glycerol <=> ADP + sn-Glycerol 3-phosphate (R00847, EC 2.7.1.30). Catalysed by glycerol kinase: VMUT_0118, VMUT_1361.
- sn-Glycerol 3-phosphate <=> Glycerone phosphate. sn-Glycerol 3-phosphate + FAD <=> Glycerone phosphate + FADH2 (R00848, EC 1.1.5.3). Catalysed by glycerol-3-phosphate dehydrogenase: VMUT_0115, VMUT_1363, VMUT_2212.
- Acylglycerone phosphate <=> O-Alkylglycerone phosphate. Acylglycerone phosphate + Long-chain alcohol <=> O-Alkylglycerone phosphate + Long-chain acid anion (R04311, EC 2.5.1.26). Catalysed by alkyldihydroxyacetonephosphate synthase: VMUT_1360.
- 4-Deoxy-L-threo-hex-4-enopyranuronate <=> 5-Dehydro-4-deoxy-D-glucuronate (R13196, EC 4.2.99.25). Catalysed by unsaturated pyranuronate lyase: VMUT_1519.
- D-Glucose 6-phosphate <=> D-Glucose. ATP + D-Glucose <=> ADP + D-Glucose 6-phosphate (R00299, EC 2.7.1.2). Catalysed by glucokinase: VMUT_0590.
- D-Glucose 6-phosphate <=> D-Fructose 6-phosphate (R00771, EC 5.3.1.9). Catalysed by glucose/mannose-6-phosphate isomerase: VMUT_0737.
- D-Glucose 6-phosphate <=> 1D-myo-Inositol 3-phosphate (R07324, EC 5.5.1.4). Catalysed by myo-inositol-1-phosphate synthase: VMUT_0149.
- Lactosylceramide <=> Glucosylceramide. Lactosylceramide + H2O <=> Glucosylceramide + D-Galactose (R03355, EC 3.2.1.23). Catalysed by beta-galactosidase: VMUT_0041.
- Glutathione <=> Cys-Gly. Glutathione + H2O <=> Cys-Gly + L-Glutamate (R00494, EC 3.4.19.13). Catalysed by gamma-glutamyltranspeptidase / glutathione hydrolase: VMUT_0918.
- Cys-Gly <=> Glycine + L-Cysteine. Cys-Gly + H2O <=> L-Cysteine + Glycine (R00899, EC 3.4.11.2). Catalysed by aminopeptidase N: VMUT_0089.
- Glutathione <=> (5-L-Glutamyl)-L-amino acid. Glutathione + L-Amino acid <=> Cys-Gly + (5-L-Glutamyl)-L-amino acid (R01262, EC 2.3.2.2). Catalysed by gamma-glutamyltranspeptidase / glutathione hydrolase: VMUT_0918.
- R-S-Glutathione <=> R-S-Cysteinylglycine. R-S-Glutathione + H2O <=> R-S-Cysteinylglycine + L-Glutamate (R03916, EC 2.3.2.2). Catalysed by gamma-glutamyltranspeptidase / glutathione hydrolase: VMUT_0918.
- R-S-Cysteinylglycine <=> S-Substituted L-cysteine. R-S-Cysteinylglycine + H2O <=> S-Substituted L-cysteine + Glycine (R04951, EC 3.4.11.2). Catalysed by aminopeptidase N: VMUT_0089.
- L-Fuculose 1-phosphate <=> Glycerone phosphate. L-Fuculose 1-phosphate <=> Glycerone phosphate + (S)-Lactaldehyde (R02262, EC 4.1.2.17). Catalysed by L-fuculose-phosphate aldolase: VMUT_0423.
- Trithionate <=> HSO3-. Trithionate + HO- + NAD+ + 2 H2O <=> 3 HSO3- + NADH + H+ (R00295, EC 1.8.1.22). Catalysed by dissimilatory sulfite reductase alpha subunit: VMUT_0501; dissimilatory sulfite reductase beta subunit: VMUT_0502.
- L-Asparagine <=> L-Aspartate. L-Asparagine + H2O <=> L-Aspartate + Ammonia (R00485, EC 3.5.1.1). Catalysed by L-asparaginase / beta-aspartyl-peptidase: VMUT_0199.
- ITP <=> IDP. ITP + H2O <=> IDP + Orthophosphate (R00719, EC 3.6.1.73). Catalysed by inosine/xanthosine triphosphatase: VMUT_0865.
- ITP <=> IMP. ITP + H2O <=> IMP + Diphosphate (R00720, EC 3.6.1.66). Catalysed by XTP/dITP diphosphohydrolase: VMUT_1771.
- ITP <=> IDP. ATP + IDP <=> ADP + ITP (R00722, EC 2.7.4.6). Catalysed by nucleoside-diphosphate kinase: VMUT_0443.
- Ethanol <=> Acetaldehyde. Ethanol + NAD+ <=> Acetaldehyde + NADH + H+ (R00754, EC 1.1.1.1). Catalysed by alcohol dehydrogenase, propanol-preferring: VMUT_1371.
- Dolichyl phosphate D-mannose <=> GDP-mannose + Dolichyl phosphate. GDP-mannose + Dolichyl phosphate <=> GDP + Dolichyl phosphate D-mannose (R01009, EC 2.4.1.83). Catalysed by dolichol-phosphate mannosyltransferase: VMUT_0893.
- ADP-ribose <=> D-Ribose 5-phosphate. ADP-ribose + H2O <=> AMP + D-Ribose 5-phosphate (R01054, EC 3.6.1.13, 3.6.1.-). Catalysed by ADP-ribose diphosphatase: VMUT_0688.
- 2-Dehydro-3-deoxy-D-xylonate <=> Pyruvate. 2-Dehydro-3-deoxy-D-xylonate <=> Pyruvate + Glycolaldehyde (R01782, EC 4.1.2.28). Catalysed by 2-dehydro-3-deoxy-D-pentonate aldolase: VMUT_0870.
- 2-Dehydro-3-deoxy-D-xylonate <=> 2,5-Dioxopentanoate. 2-Dehydro-3-deoxy-D-xylonate <=> 2,5-Dioxopentanoate + H2O (R09186, EC 4.2.1.141). Catalysed by 2-dehydro-3-deoxy-D-arabinonate dehydratase: VMUT_1239.
- Cob(I)alamin <=> Cobamide coenzyme. ATP + Cob(I)alamin <=> Triphosphate + Cobamide coenzyme (R01492, EC 2.5.1.17). Catalysed by cob(I)alamin adenosyltransferase: VMUT_0560.
- Deoxycytidine <=> dCMP. dCMP + H2O <=> Deoxycytidine + Orthophosphate (R01664, EC 3.1.3.5). Catalysed by 5'/3'-nucleotidase: VMUT_2112.
- (R)-S-Lactoylglutathione <=> (R)-Lactate. (R)-S-Lactoylglutathione + H2O <=> Glutathione + (R)-Lactate (R01736, EC 3.1.2.6). Catalysed by hydroxyacylglutathione hydrolase: VMUT_1995.
- O-Acetyl-L-homoserine <=> L-Homocysteine. O-Acetyl-L-homoserine + Thiosulfate + Thioredoxin + H+ <=> L-Homocysteine + Sulfite + Thioredoxin disulfide + Acetate (R02026). Catalysed by cystathionine gamma-synthase: VMUT_1880.
- Imidazole-4-acetaldehyde <=> Imidazole-4-acetate. Imidazole-4-acetaldehyde + NAD+ + H2O <=> Imidazole-4-acetate + NADH + H+ (R04065, EC 1.2.1.3). Catalysed by aldehyde dehydrogenase (NAD+): VMUT_1167.
- Nicotinamide-beta-riboside <=> Nicotinamide D-ribonucleotide. Nicotinamide D-ribonucleotide + H2O <=> Nicotinamide-beta-riboside + Orthophosphate (R02323, EC 3.1.3.5). Catalysed by 5'/3'-nucleotidase: VMUT_2112.
- Nicotinamide D-ribonucleotide <=> NAD+. ATP + Nicotinamide D-ribonucleotide <=> Diphosphate + NAD+ (R00137, EC 2.7.7.1). Catalysed by nicotinamide-nucleotide adenylyltransferase: VMUT_0281, VMUT_1690.
- Deoxycytidine <=> Deoxyuridine. Deoxycytidine + H2O <=> Deoxyuridine + Ammonia (R02485, EC 3.5.4.5). Catalysed by cytidine deaminase: VMUT_0595.
- Deoxyuridine <=> dUMP. dUMP + H2O <=> Deoxyuridine + Orthophosphate (R02102, EC 3.1.3.5). Catalysed by 5'/3'-nucleotidase: VMUT_2112.
- Deoxyuridine <=> Uracil. Deoxyuridine + Orthophosphate <=> Uracil + 2-Deoxy-D-ribose 1-phosphate (R02484, EC 2.4.2.3). Catalysed by uridine phosphorylase: VMUT_2301.
- beta-D-Fructose 6-phosphate <=> alpha-D-Glucose 6-phosphate. alpha-D-Glucose 6-phosphate <=> beta-D-Fructose 6-phosphate (R02740, EC 5.3.1.9). Catalysed by glucose/mannose-6-phosphate isomerase: VMUT_0737.
- 2-Deoxy-D-ribose 5-phosphate <=> D-Glyceraldehyde 3-phosphate. 2-Deoxy-D-ribose 5-phosphate <=> D-Glyceraldehyde 3-phosphate + Acetaldehyde (R01066, EC 4.1.2.4). Catalysed by deoxyribose-phosphate aldolase: VMUT_0857.
- 3-Oxoacyl-[acyl-carrier protein] <=> (3R)-3-Hydroxyacyl-[acyl-carrier protein]. (3R)-3-Hydroxyacyl-[acyl-carrier protein] + NADP+ <=> 3-Oxoacyl-[acyl-carrier protein] + NADPH + H+ (R02767, EC 1.1.1.100). Catalysed by 3-oxoacyl-[acyl-carrier protein] reductase: VMUT_0333, VMUT_0804, VMUT_0826, VMUT_0972.
- XTP <=> Xanthosine 5'-phosphate. XTP + H2O <=> Xanthosine 5'-phosphate + Diphosphate (R02720, EC 3.6.1.66). Catalysed by XTP/dITP diphosphohydrolase: VMUT_1771.
- Vinylacetyl-CoA <=> Crotonoyl-CoA (R03031, EC 5.3.3.3). Catalysed by 4-hydroxybutyryl-CoA dehydratase / vinylacetyl-CoA-Delta-isomerase: VMUT_0681, VMUT_2253.
- O-Acetyl-L-homoserine <=> L-Cystathionine. O-Acetyl-L-homoserine + L-Cysteine <=> L-Cystathionine + Acetate (R03217, EC 2.5.1.48). Catalysed by cystathionine gamma-synthase: VMUT_1880.
- 4-Trimethylammoniobutanal <=> 4-Trimethylammoniobutanoate. 4-Trimethylammoniobutanal + NAD+ + H2O <=> 4-Trimethylammoniobutanoate + NADH + H+ (R03283, EC 1.2.1.3). Catalysed by aldehyde dehydrogenase (NAD+): VMUT_1167.
- 3'-AMP <=> Adenosine. 3'-AMP + H2O <=> Adenosine + Orthophosphate (R01562, EC 3.1.3.6). Catalysed by 5'/3'-nucleotidase: VMUT_2112.
- 3'-UMP <=> Uridine. 3'-UMP + H2O <=> Uridine + Orthophosphate (R01877, EC 3.1.3.6). Catalysed by 5'/3'-nucleotidase: VMUT_2112.
- Carbamate <=> Carbamoyl phosphate. ATP + Carbamate <=> ADP + Carbamoyl phosphate (R01395, EC 2.7.2.2, 6.3.5.5). Catalysed by carbamate kinase: VMUT_1603; carbamoyl-phosphate synthase large subunit: VMUT_1543; carbamoyl-phosphate synthase small subunit: VMUT_1542.
- Glutaminyl-tRNA <=> L-Glutamyl-tRNA(Gln). Glutaminyl-tRNA + L-Glutamate + Orthophosphate + ADP <=> L-Glutamyl-tRNA(Gln) + L-Glutamine + ATP + H2O (R03905, EC 6.3.5.7). Catalysed by glutamyl-tRNA(Gln) amidotransferase subunit E: VMUT_0650; glutamyl-tRNA(Gln) amidotransferase subunit D: VMUT_0820.
- 3'-CMP <=> Cytidine. 3'-CMP + H2O <=> Cytidine + Orthophosphate (R02370, EC 3.1.3.6). Catalysed by 5'/3'-nucleotidase: VMUT_2112.
- 2-Hydroxyglutarate <=> 2-Hydroxyglutaryl-CoA. Acetyl-CoA + 2-Hydroxyglutarate <=> Acetate + 2-Hydroxyglutaryl-CoA (R04000, EC 2.8.3.12). Catalysed by glutaconate CoA-transferase, subunit A: VMUT_0230; glutaconate CoA-transferase, subunit B: VMUT_0229.
- 5-Hydroxyindoleacetaldehyde <=> 5-Hydroxyindoleacetate. 5-Hydroxyindoleacetaldehyde + NAD+ + H2O <=> 5-Hydroxyindoleacetate + H+ + NADH (R04903, EC 1.2.1.3). Catalysed by aldehyde dehydrogenase (NAD+): VMUT_1167.
- L-Selenocysteine <=> L-Selenocystathionine. O-Phosphorylhomoserine + L-Selenocysteine <=> L-Selenocystathionine + Orthophosphate (R04944, EC 2.5.1.48). Catalysed by cystathionine gamma-synthase: VMUT_1880.
- Selenohomocysteine <=> L-Selenomethionine. Selenohomocysteine + 5-Methyltetrahydropteroyltri-L-glutamate <=> L-Selenomethionine + Tetrahydropteroyltri-L-glutamate (R09365, EC 2.1.1.14). Catalysed by 5-methyltetrahydropteroyltriglutamate--homocysteine methyltransferase: VMUT_1830.
- L-Selenomethionine <=> Selenomethionyl-tRNA(Met). ATP + L-Selenomethionine + tRNA(Met) <=> AMP + Diphosphate + Selenomethionyl-tRNA(Met) (R04773, EC 6.1.1.10). Catalysed by methionyl-tRNA synthetase: VMUT_0305.
- L-Selenocysteine <=> L-Selenocystathionine. O-Succinyl-L-homoserine + L-Selenocysteine <=> L-Selenocystathionine + Succinate (R04946, EC 2.5.1.48). Catalysed by cystathionine gamma-synthase: VMUT_1880.
- Guanosine 3'-phosphate <=> Guanosine. Guanosine 3'-phosphate + H2O <=> Guanosine + Orthophosphate (R02148, EC 3.1.3.6). Catalysed by 5'/3'-nucleotidase: VMUT_2112.
- trans-3-Chloroacrylic acid <=> trans-3-Chloroallyl aldehyde. trans-3-Chloroallyl aldehyde + H2O <=> trans-3-Chloroacrylic acid + 2 H+ (R05237, EC 1.2.1.3). Catalysed by aldehyde dehydrogenase (NAD+): VMUT_1167.
- trans-3-Chloroallyl aldehyde <=> trans-3-Chloro-2-propene-1-ol. trans-3-Chloro-2-propene-1-ol + NAD+ <=> trans-3-Chloroallyl aldehyde + NADH + H+ (R05233, EC 1.1.1.1). Catalysed by alcohol dehydrogenase, propanol-preferring: VMUT_1371.
- cis-3-Chloroacrylic acid <=> cis-3-Chloroallyl aldehyde. cis-3-Chloroallyl aldehyde + H2O <=> cis-3-Chloroacrylic acid + 2 H+ (R05238, EC 1.2.1.3). Catalysed by aldehyde dehydrogenase (NAD+): VMUT_1167.
- cis-3-Chloroallyl aldehyde <=> cis-3-Chloro-2-propene-1-ol. cis-3-Chloro-2-propene-1-ol + NAD+ <=> cis-3-Chloroallyl aldehyde + NADH + H+ (R05234, EC 1.1.1.1). Catalysed by alcohol dehydrogenase, propanol-preferring: VMUT_1371.
- Chloroacetic acid <=> Chloroacetaldehyde. Chloroacetaldehyde + NAD+ + H2O <=> Chloroacetic acid + NADH + H+ (R05286, EC 1.2.1.3). Catalysed by aldehyde dehydrogenase (NAD+): VMUT_1167.
- (S)-2-Aminobutanoate <=> 2-Oxobutanoate. (S)-2-Aminobutanoate + 2-Oxoglutarate <=> 2-Oxobutanoate + L-Glutamate (R10991, EC 2.6.1.42). Catalysed by branched-chain amino acid aminotransferase: VMUT_0738.

Other genes on the map:
- VMUT_0483: plasma-membrane proton-efflux P-type ATPase [K01535; EC 7.1.2.1]
- VMUT_1268: V-type H+-transporting ATPase subunit A [K02117; EC 7.1.2.2, 7.2.2.1]
- VMUT_0931: V-type H+-transporting ATPase subunit B [K02118]
- VMUT_0511: V-type H+-transporting ATPase subunit C [K02119]
- VMUT_0599: V-type H+-transporting ATPase subunit D [K02120]
- VMUT_1269: V-type H+-transporting ATPase subunit E [K02121]
- VMUT_1278: V-type H+-transporting ATPase subunit F [K02122]
- VMUT_1733: V-type H+-transporting ATPase subunit I [K02123]
- VMUT_0983: V-type H+-transporting ATPase subunit C [K02124]
- VMUT_0569: Terminal quinol oxidase subunit DoxA [K16936; EC 1.8.5.2]
- VMUT_0568: Terminal quinol oxidase subunit DoxD [K16937; EC 1.8.5.2]
- VMUT_0441: glucose dehydrogenase (GDH) [K22969; EC 1.1.1.47]
- VMUT_1235: glucose dehydrogenase (GDH) [K22969; EC 1.1.1.47]

Modules complete in this genome:
- Valine/isoleucine biosynthesis, pyruvate => valine / 2-oxobutanoate => isoleucine (M00019)
- Shikimate pathway, phosphoenolpyruvate + erythrose-4P => chorismate (M00022)
- Tryptophan biosynthesis, chorismate => tryptophan (M00023)
- C10-C20 isoprenoid biosynthesis, bacteria (M00364)
- C10-C20 isoprenoid biosynthesis, archaea (M00365)
- Adenine ribonucleotide biosynthesis, IMP => ADP,ATP (M00049)
- De novo pyrimidine biosynthesis, glutamine (+ PRPP) => UMP (M00051)
- Pyrimidine ribonucleotide biosynthesis, UMP => UDP/UTP,CDP/CTP (M00052)
- beta-Oxidation, acyl-CoA synthesis (M00086)
- Succinate dehydrogenase, prokaryotes (M00149)
- Citrate cycle, first carbon oxidation, oxaloacetate => 2-oxoglutarate (M00010)
- Citrate cycle, second carbon oxidation, 2-oxoglutarate => oxaloacetate (M00011)
- Glycolysis, core module involving three-carbon compounds (M00002)
- Gluconeogenesis, oxaloacetate => fructose-6P (M00003)
- PRPP biosynthesis, ribose-5P => PRPP (M00005)
- Glycolysis (Embden-Meyerhof pathway), glucose => pyruvate (M00001)
- Citrate cycle (TCA cycle, Krebs cycle) (M00009)
- Threonine biosynthesis, aspartate => homoserine => threonine (M00018)
- Galactose degradation, Leloir pathway, galactose => alpha-D-glucose-1P (M00632)
- UDP-Gal biosynthesis, Gal => UDP-Gal (M00554)
- Isoleucine biosynthesis, threonine => 2-oxobutanoate => isoleucine (M00570)
- Pentose phosphate pathway, archaea, fructose-6P => ribose-5P (M00580)
- Leucine biosynthesis, 2-oxoisovalerate => 2-oxoisocaproate (M00432)
- Pyruvate oxidation, pyruvate => acetyl-CoA (M00307)
- C5 isoprenoid biosynthesis, mevalonate pathway, archaea (M00849)
- Arginine biosynthesis, ornithine => arginine (M00844)
- dTDP-L-Rha biosynthesis, Glc-1P => dTDP-L-Rha (M00793)
- Thiamine salvage pathway, HMP/HET => TMP (M00899)
- Methylcitrate cycle (M00982)
- Sulfur reduction, sulfur => sulfide (M00986)
